Mergem of draft translated to metanetx (mergem v1.1.0) (natJimenez/eukaryo_methods): pyrimidine deoxyribonucleosides degradation
Organism: an organism or community that the file does not name
3 reactions and 7 genes.
The model file names no subsystems; reactions are grouped by the subsystem or pathway that their identifiers have in BiGG, VMH, KEGG or MetaCyc, so a group may be only a fragment of its pathway.

reaction | equation | compartment | EC | gene rule | PMID
cytidine deaminase | H+ + H2O + 2'-deoxycytidine → 2'-deoxyuridine + ammonium | cytosol | - | gp_EGW__ZERO____ONE____SIX____EIGHT____ONE______FOUR____SIX______ONE__ or gp_EGW__ZERO____FOUR____ONE____FOUR____EIGHT______FOUR____SIX______ONE__ or gp_EGW__ZERO____FOUR____SIX____THREE____THREE______FOUR____SIX______ONE__ or gp_EGW__ZERO____FOUR____ONE____FOUR____NINE______FOUR____SIX______ONE__ or gp_EGW__ZERO____ZERO____TWO____FOUR____NINE______FOUR____SIX______ONE__ | -
uracil phosphorylase | 2'-deoxyuridine + phosphate ⇌ uracil + 2-deoxy-α-D-ribose 1-phosphate | cytosol | - | gp_EGW__ZERO____SEVEN____TWO____TWO____SIX______FOUR____SIX______ONE__ or gp_EGV__NINE____EIGHT____FIVE____SIX____EIGHT______FOUR____SIX______ONE__ | -
thymidine phosphorylase | phosphate + thymidine ⇌ 2-deoxy-α-D-ribose 1-phosphate + thymine | cytosol | - | gp_EGW__ZERO____SEVEN____TWO____TWO____SIX______FOUR____SIX______ONE__ or gp_EGV__NINE____EIGHT____FIVE____SIX____EIGHT______FOUR____SIX______ONE__ | -